Fructose and mannose metabolism - Lacticaseibacillus rhamnosus ATCC 8530
KEGG pathway lra00051
Organism: Lacticaseibacillus rhamnosus ATCC 8530 (Prokaryotes > Bacteria > Bacilli > Lacticaseibacillus)
Projected from a reference pathway through KEGG orthologs, so not all of it need apply to this organism.
Class: Metabolism > Carbohydrate metabolism

Reactions:
D-Fructose 6-phosphate <=> D-Mannose 6-phosphate. D-Mannose 6-phosphate <=> D-Fructose 6-phosphate (R00772, EC 5.3.1.8). Catalysed by mannose-6-phosphate isomerase: manA (LRHK_333).
D-Fructose 6-phosphate => D-Fructose 1,6-bisphosphate. ATP + D-Fructose 6-phosphate <=> ADP + D-Fructose 1,6-bisphosphate (R00756, EC 2.7.1.11). Catalysed by 6-phosphofructokinase 1: pfkA (LRHK_1367).
D-Fructose 1,6-bisphosphate => D-Fructose 6-phosphate. D-Fructose 1,6-bisphosphate + H2O <=> D-Fructose 6-phosphate + Orthophosphate (R00762, EC 3.1.3.11). Catalysed by fructose-1,6-bisphosphatase III: fbp (LRHK_2029).
D-Fructose 1,6-bisphosphate <=> D-Glyceraldehyde 3-phosphate. D-Fructose 1,6-bisphosphate <=> Glycerone phosphate + D-Glyceraldehyde 3-phosphate (R01068, EC 4.1.2.13). Catalysed by fructose-bisphosphate aldolase, class II: LRHK_189, LRHK_402, LRHK_416, LRHK_425, LRHK_462, LRHK_533.
D-Glyceraldehyde 3-phosphate <=> Glycerone phosphate (R01015, EC 5.3.1.1). Catalysed by triosephosphate isomerase (TIM): tpiA (LRHK_973).
D-Fructose 1-phosphate <=> Glycerone phosphate + D-Glyceraldehyde (R02568, EC 4.1.2.13). Catalysed by fructose-bisphosphate aldolase, class II: LRHK_189, LRHK_402, LRHK_416, LRHK_425, LRHK_462, LRHK_533.
D-Fructose 1-phosphate => D-Fructose 1,6-bisphosphate. ATP + D-Fructose 1-phosphate <=> ADP + D-Fructose 1,6-bisphosphate (R13203, EC 2.7.1.56). Catalysed by 1-phosphofructokinase: pfkB (LRHK_1352).
D-Fructose => D-Fructose 1-phosphate. Protein N(pi)-phospho-L-histidine + D-Fructose <=> Protein histidine + D-Fructose 1-phosphate (R03232, EC 2.7.1.202). Catalysed by fructose PTS system EIIA component: fruA (LRHK_463), fruA (LRHK_83); fructose PTS system EIIB component: frwB (LRHK_464); fructose PTS system EIIBC or EIIC component: fruA (LRHK_1351), LRHK_332, fruA (LRHK_417), LRHK_465, LRHK_82.
D-Mannose => D-Mannose 6-phosphate. Protein N(pi)-phospho-L-histidine + D-Mannose <=> Protein histidine + D-Mannose 6-phosphate (R02630, EC 2.7.1.191). Catalysed by mannose PTS system EIIA component: LRHK_342; mannose PTS system EIIAB component: LRHK_2807, LRHK_2881, LRHK_2942; mannose PTS system EIIC component: LRHK_2809, LRHK_2883, LRHK_2941, LRHK_339, LRHK_500; mannose PTS system EIID component: LRHK_2808, LRHK_2882, LRHK_2940, LRHK_340, LRHK_501.
L-Rhamnose <=> L-Rhamnulose (R02437, EC 5.3.1.14). Catalysed by L-rhamnose isomerase: rhaA (LRHK_2778).
L-Rhamnulose => L-Rhamnulose 1-phosphate. ATP + L-Rhamnulose <=> ADP + L-Rhamnulose 1-phosphate (R03014, EC 2.7.1.5). Catalysed by rhamnulokinase: rhaB (LRHK_2780).
L-Rhamnulose 1-phosphate => (S)-Lactaldehyde + Glycerone phosphate. L-Rhamnulose 1-phosphate <=> Glycerone phosphate + (S)-Lactaldehyde (R02263, EC 4.1.2.19). Catalysed by rhamnulose-1-phosphate aldolase: rhaD (LRHK_1977), rhaD (LRHK_2777).
D-Sorbitol => Sorbitol 6-phosphate. Protein N(pi)-phospho-L-histidine + D-Sorbitol <=> Protein histidine + Sorbitol 6-phosphate (R05820, EC 2.7.1.198). Catalysed by glucitol/sorbitol PTS system EIIA component: LRHK_2829, LRHK_899; glucitol/sorbitol PTS system EIIB component: srlE (LRHK_2830); glucitol/sorbitol PTS system EIIC component: srlA (LRHK_2831).
Sorbitol 6-phosphate <=> Sorbose 1-phosphate. Sorbitol 6-phosphate + NADP+ <=> Sorbose 1-phosphate + NADPH + H+ (R03234, EC 1.1.1.-). Catalysed by L-sorbose 1-phosphate reductase: LRHK_418.
Sorbitol 6-phosphate <=> D-Fructose 6-phosphate. Sorbitol 6-phosphate + NAD+ <=> D-Fructose 6-phosphate + NADH + H+ (R07133, EC 1.1.1.140). Catalysed by sorbitol-6-phosphate 2-dehydrogenase: LRHK_2834, LRHK_420.
L-Fuculose 1-phosphate => (S)-Lactaldehyde + Glycerone phosphate. L-Fuculose 1-phosphate <=> Glycerone phosphate + (S)-Lactaldehyde (R02262, EC 4.1.2.17). Catalysed by L-fuculose-phosphate aldolase: LRHK_2771, LRHK_438.
L-Sorbose => Sorbose 1-phosphate. Protein N(pi)-phospho-L-histidine + L-Sorbose <=> Protein histidine + Sorbose 1-phosphate (R04076, EC 2.7.1.206). Catalysed by sorbose PTS system EIIA component: LRHK_421; sorbose PTS system EIIB component: sorB (LRHK_422); sorbose PTS system EIIC component: LRHK_423; sorbose PTS system EIID component: LRHK_424.
D-Mannitol 1-phosphate <=> D-Fructose 6-phosphate. D-Mannitol 1-phosphate + NAD+ <=> D-Fructose 6-phosphate + NADH + H+ (R00758, EC 1.1.1.17). Catalysed by mannitol-1-phosphate 5-dehydrogenase: LRHK_2992.
Mannitol => D-Mannitol 1-phosphate. Protein N(pi)-phospho-L-histidine + Mannitol <=> Protein histidine + D-Mannitol 1-phosphate (R02704, EC 2.7.1.197). Catalysed by mannitol PTS system EIIA component: LRHK_2847, mtlF (LRHK_2993); mannitol PTS system EIICBA or EIICB component: mtlA (LRHK_2995).
